AGORA2 Burkholderia cenocepacia H111: Steroid metabolism
Organism: Burkholderia cenocepacia H111
13 reactions and 21 genes.

reaction | equation | compartment | EC | gene rule | PMID
5BDHTOR: 5beta-dihydrotestosterone:NADP+ 4,5-oxidoreductase | 5beta-Dihydrotestosterone + NADP+ <-> H+ + NADPH + testosterone | cytosol | - | I35_RS06145 or WP_006497577.1 | -
ACDOR: 5alpha-cholestan-3-one:NADP+ delta7-oxidoreductase | 5alpha-Cholestan-3-one + NADP+ <-> 4-Cholesten-3-one + H+ + NADPH | cytosol | - | WP_043205917.1 | -
BCHOR: 5beta-Cholestan-3-one:NADP+ 4,5-oxidoreductase | Coprostan-3-one + NADP+ <-> 4-Cholesten-3-one + H+ + NADPH | cytosol | - | WP_006497577.1 or I35_RS06145 | -
ADHBPTOR: 17alpha,21-dihydroxy-5beta-pregnane-3,11,20-trione:NADP+ delta4-oxidoreductase | 4,5beta-Dihydrocortisone + NADP+ <-> cortisone + H+ + NADPH | cytosol | - | WP_006497577.1 or I35_RS06145 | -
BADOR: 5beta-androstane-3,17-dione:NADP+ 4,5-oxidoreductase | 5beta-Androstane-3,17-dione + NADP+ <-> androst-4-ene-3,17-dione + H+ + NADPH | cytosol | - | I35_RS06145 or WP_006497577.1 | -
BDHBPOR: 11beta,21-dihydroxy-5beta-pregnane-3,20-dione:NADP+4,5-oxidoreductase | 5beta-Pregnane-11beta,21-diol-3,20-dione + NADP+ <-> corticosterone + H+ + NADPH | cytosol | - | WP_006497577.1 or I35_RS06145 | -
BDHOBPOR: 11beta,21-Dihydroxy-3,20-oxo-5beta-pregnan-18-al:NADP+ delta4-oxidoreductase | aldosterone + H+ + NADPH <-> 11beta,21-Dihydroxy-3,20-oxo-5beta-pregnan-18-al + NADP+ | cytosol | - | I35_RS06145 or WP_006497577.1 | -
CE5166OR: 3alpha,7alpha,24-trihydroxy-5beta-cholestanoyl-CoA oxidoreductase (NAD) | 25(S)-trihydroxycoprostanoyl-CoA + NAD+ <-> 3a,7a-Dihydroxy-5b-24-oxocholestanoyl-CoA + H+ + NADH | cytosol | - | I35_RS05695 or WL90_RS09940 or WP_006498956.1 or I35_RS27315 or I35_RS09480 or WL90_RS14210 or I35_RS34285 or I35_RS13940 or WP_006497634.1 or WP_006494699.1 or I35_RS14745 or WP_043206209.1 | -
CHEAH: cholesterol ester acylhydrolase | H2O + cholesterol ester <-> R total 2 position + cholesterol + H+ | cytosol | - | I35_RS28845 or WP_006494201.1 | -
D4OR: 3-Oxo-5beta-steroid:NADP+ delta4-oxidoreductase | 5beta-Pregnane-11beta,17alpha,21-triol-3,20-dione + NADP+ <-> cortisol + H+ + NADPH | cytosol | - | I35_RS06145 or WP_006497577.1 | -
ERGTLOR: ergosterol:NADP+ D24(241)-oxidoreductase | Ergosterol + NADP+ <-> Ergosta-5,7,22,24,(28)-tetraen-3beta-ol + H+ + NADPH | cytosol | - | WL90_RS01930 | -
HMR_2002: Transferred to 1.3.1.30 And 1.3.1.22 | 5alpha-Pregnane-3,20-dione + NADP+ <-> H+ + NADPH + progesterone | cytosol | 1.3.1.30 | WP_006497577.1 or I35_RS06145 | -
STS1: Steryl-Sulfatase | 3beta-hydroxyandrost-5-en-17-one 3-sulfate(1-) + H2O -> 3beta-hydroxyandrost-5-en-17-one + H+ + sulfate | cytosol | 3.1.6.2 | I35_RS21500 or I35_RS27415 or betC | -